Path2Models BMID000000142189: Glucosinolate biosynthesis
Organism: Candidatus Arthromitus sp. SFB-mouse-Yit
3 reactions and 2 genes.
The model assigns no subsystems; reactions are grouped by the KEGG pathway of their KEGG reaction, so a group may be only a fragment of its pathway. Arrows are two-way because the pipeline did not curate directions.

1. L-Valine:2-oxoglutarate aminotransferase, EC 2.6.1.42, 2.6.1.6
   3-methyl-2-oxobutanoate + L-glutamate <=> L-valine zwitterion + 2-oxoglutarate  (intracellular)
   Genes: MOUSESFB_0510 or MOUSESFB_0526
   KEGG R01214

2. L-Isoleucine:2-oxoglutarate aminotransferase, EC 2.6.1.42, 2.6.1.67
   2-oxoglutarate + L-isoleucine zwitterion <=> (S)-3-methyl-2-oxovalerate + L-glutamate  (intracellular)
   Genes: MOUSESFB_0510 or MOUSESFB_0526
   KEGG R02199

3. L-Leucine:2-oxoglutarate aminotransferase, EC 2.6.1.42, 2.6.1.6, 2.6.1.67
   4-methyl-2-oxopentanoate + L-glutamate <=> L-leucine zwitterion + 2-oxoglutarate  (intracellular)
   Genes: MOUSESFB_0510 or MOUSESFB_0526
   KEGG R01090